One subsystem of Skeletal Muscle ['T3(81385)'] (ACabbia/tissueModels-distance), a genome-scale metabolic model of an organism or community that the file does not name: 6 reactions and 6 genes.
The model file names no subsystems; reactions are grouped by the subsystem or pathway that their identifiers have in BiGG, VMH, KEGG or MetaCyc, so a group may be only a fragment of its pathway.

reaction | equation | compartment | EC | gene rule | PMID
2-Oxoadipate:lipoamde 2-oxidoreductase(decarboxylating and acceptor-succinylating) (mitochondria) | 2-oxoadipate(2-) + coenzyme A(4-) + NAD(1-) → CO2 + glutaryl-CoA(5-) + NADH(2-) | mitochondrion | 1.2.1.52, 1.2.4.2, 1.8.1.4 | HGNC:21350 and HGNC:2898 and HGNC:2911 and HGNC:8124 | -
N6-(L-1,3-Dicarboxypropyl)-L-lysine:NAD+ oxidoreductase; N6-(L-1,3-Dicarboxypropyl)-L-lysine:NAD+ oxidoreductase (L-glutamate-forming) Lysine degradation EC:1.5.1.9 | H2O + NAD(1-) + L-saccharopinate(1-) ⇌ L-allysine + L-glutamate(1-) + H+ + NADH(2-) | mitochondrion | 1.5.1.9 | HGNC:17366 | -
L-aminoadipate-semialdehyde dehydrogenase (NADH), mitochondrial | L-allysine + H2O + NAD(1-) → L-2-aminoadipate(1-) + 2 H+ + NADH(2-) | mitochondrion | 1.2.1.31 | - | -
L-2-Aminoadipate:2-oxoglutarate aminotransferase Lysine biosynthesis / Lysine degradation EC:2.6.1.39 | L-2-aminoadipate(1-) + 2-oxoglutarate(2-) ⇌ 2-oxoadipate(2-) + L-glutamate(1-) | mitochondrion | 2.6.1.39 | HGNC:17929 | -
saccharopine dehydrogenase (NADP, L-lysine forming), mitochondrial | 2-oxoglutarate(2-) + H+ + L-lysinium(1+) + NADPH(4-) → H2O + NADP(3-) + L-saccharopinate(1-) | mitochondrion | 1.5.1.8 | HGNC:17366 | -
saccharopine dehydrogenase (NAD, L-glutamate forming), mitochondrial | H2O + NADP(3-) + L-saccharopinate(1-) → L-allysine + L-glutamate(1-) + H+ + NADPH(4-) | mitochondrion | 1.5.1.10, 1.5.1.9 | HGNC:17366 | -

Genes: HGNC:21350, HGNC:2898, HGNC:2911, HGNC:8124, HGNC:17366, HGNC:17929

Subsystem: Lysine metabolism